A KEGG organism pathway
Organism: Marinobacter sp. LQ44 (Prokaryotes > Bacteria > other Gammaproteobacteria > Marinobacter)
The steps and any description are KEGG's general ones. This genome's genes are matched to them by orthology.

[Reactions]
  di-trans,poly-cis-Undecaprenyl diphosphate => di-trans,poly-cis-Undecaprenyl phosphate. di-trans,poly-cis-Undecaprenyl diphosphate + H2O <=> di-trans,poly-cis-Undecaprenyl phosphate + Orthophosphate (R05627, EC 3.6.1.27). Catalysed by undecaprenyl-diphosphatase: ASQ50_12255; undecaprenyl-diphosphatase: ASQ50_16400.
  UDP-N-acetyl-alpha-D-glucosamine => UDP-2-acetamido-4-dehydro-2,6-dideoxyglucose. UDP-N-acetyl-alpha-D-glucosamine <=> UDP-2-acetamido-4-dehydro-2,6-dideoxyglucose + H2O (R10266, EC 4.2.1.135). Catalysed by UDP-N-acetylglucosamine 4,6-dehydratase: ASQ50_04305.

This pathway is Teichoic acid biosynthesis - Marinobacter sp. LQ44.
KEGG pathway mlq00552
Class: Metabolism > Glycan biosynthesis and metabolism
